Lactobacillus plantarum strain 2003wt genome assembly (Tjmoutinho/Lactobacillus): Geraniol degradation
Organism: Lactiplantibacillus plantarum
3 reactions and 1 gene.
The model file names no subsystems; reactions are grouped by the subsystem or pathway that their identifiers have in BiGG, VMH, KEGG or MetaCyc, so a group may be only a fragment of its pathway.

1. rxn07875, EC 1.2.1.-, 1.2.1.86
   H2O + NAD + Geranial ⇌ NADH + 2 H+ + Geranic acid  (cytosol)
   Genes: 1590_._550_._peg_._2731

2. rxn07876, EC 1.2.1.-
   H2O + NAD + (R)-(+)-Citronellal ⇌ NADH + 2 H+ + Citronellate  (cytosol)
   Genes: 1590_._550_._peg_._2731

3. rxn07885, EC 1.2.1.-
   H2O + NAD + (S)-(-)-Citronellal ⇌ NADH + 2 H+ + Citronellate  (cytosol)
   Genes: 1590_._550_._peg_._2731